iCN718 strain model 470.1311: Glycolysis/ Gluconeogenesis
Organism: Acinetobacter baumannii strain 470.1311
17 reactions and 30 genes.

reaction | equation | compartment | EC | gene rule | PMID
GALM1: Aldose 1-epimerase (glucose) | D-Glucose (glc__bD_c) <=> D-Glucose (glc__D_c) | cytosol | - | ABAYE2829 | -
PGMT: Phosphoglucomutase | D-Glucose 1-phosphate <=> D-Glucose 6-phosphate | cytosol | 5.4.2.2, 5.4.2.5, 5.4.2.8 | ABAYE2928 or ABAYE3800 | -
G6PI: Glucose 6 phosphate isomerase | D-Glucose 6-phosphate <=> Beta D glucose 6 phosphate C6H11O9P | cytosol | 5.1.3.15, 5.3.1.9 | ABAYE3801 | -
G6PI3: Glucose 6 phosphate isomerase | Beta D glucose 6 phosphate C6H11O9P <=> D-Fructose 6-phosphate | cytosol | 5.3.1.9 | ABAYE3801 | -
PGI: Glucose-6-phosphate isomerase | D-Glucose 6-phosphate <=> D-Fructose 6-phosphate | cytosol | 5.3.1.9 | ABAYE3801 | -
FBP: Fructose-bisphosphatase | D-Fructose 1,6-bisphosphate + H2O => D-Fructose 6-phosphate + Phosphate | cytosol | 3.1.3.11 | ABAYE0899 | -
FBA: Fructose-bisphosphate aldolase | D-Fructose 1,6-bisphosphate <=> Dihydroxyacetone phosphate + Glyceraldehyde 3-phosphate | cytosol | 4.1.2.13 | ABAYE2088 | -
TPI: Triose-phosphate isomerase | Dihydroxyacetone phosphate <=> Glyceraldehyde 3-phosphate | cytosol | 5.3.1.1 | ABAYE3443 | -
GAPD: Glyceraldehyde-3-phosphate dehydrogenase | Glyceraldehyde 3-phosphate + Nicotinamide adenine dinucleotide + Phosphate <=> 3-Phospho-D-glyceroyl phosphate + H+ + Nicotinamide adenine dinucleotide - reduced | cytosol | 1.2.1.12, 1.2.1.59 | ABAYE0958 | -
PGK: Phosphoglycerate kinase | 3-Phospho-D-glycerate + ATP C10H12N5O13P3 <=> 3-Phospho-D-glyceroyl phosphate + ADP C10H12N5O10P2 | cytosol | 2.7.2.3 | ABAYE2090 | -
PGM: Phosphoglycerate mutase | D-Glycerate 2-phosphate <=> 3-Phospho-D-glycerate | cytosol | 5.4.2.1, 5.4.2.11, 5.4.2.12 | ABAYE3537 | -
ENO: Enolase | D-Glycerate 2-phosphate <=> H2O + Phosphoenolpyruvate | cytosol | 4.2.1.11 | ABAYE1669 | -
ALCD2x: Alcohol dehydrogenase (ethanol) | Ethanol + Nicotinamide adenine dinucleotide <=> Acetaldehyde + H+ + Nicotinamide adenine dinucleotide - reduced | cytosol | 1.1.1.1, 1.1.1.71 | ABAYE0763 or ABAYE1463 or ABAYE1522 or ABAYE1861 or p2ABAYE0004 or p3ABAYE0020 or p3ABAYE0024 | -
ALDD2x: Aldehyde dehydrogenase (acetaldehyde, NAD) | Acetaldehyde + H2O + Nicotinamide adenine dinucleotide => Acetate + 2 H+ + Nicotinamide adenine dinucleotide - reduced | cytosol | 1.2.1.3, 1.2.1.5 | ABAYE1028 or ABAYE1460 or ABAYE2333 or ABAYE2837 | -
ACS: Acetyl-CoA synthetase | Acetate + ATP C10H12N5O13P3 + Coenzyme A <=> Acetyl-CoA + AMP C10H12N5O7P + Diphosphate | cytosol | 6.2.1.1 | ABAYE0179 or ABAYE1413 or ABAYE3766 | -
PDHbr: Pyruvate dehydrogenase (dihydrolipoamide) reversible | S-Acetyldihydrolipoamide + Coenzyme A <=> Acetyl-CoA + Dihydrolipoamide C8H17NOS2 | cytosol | 2.3.1.12, 2.3.1.168 | ABAYE0158 or ABAYE1946 | -
PDHcr: Pyruvate dehydrogenase (dihydrolipoamide dehydrogenase) reversible | Dihydrolipoamide C8H17NOS2 + Nicotinamide adenine dinucleotide => H+ + Lipoamide C8H15NOS2 + Nicotinamide adenine dinucleotide - reduced | cytosol | 1.8.1, 1.8.1.4 | ABAYE0505 or ABAYE0782 or ABAYE1945 | -